# Sulfur cycle - Rhodanobacter glycinis
KEGG pathway rgl01320
Organism: Rhodanobacter glycinis (Prokaryotes > Bacteria > other Gammaproteobacteria > Rhodanobacter)
The steps and any description are KEGG's general ones. This genome's genes are matched to them by orthology.
Only part of this genome's gene assignments is listed here.
Class: Pathway map

[Assimilatory sulfate reduction, sulfate => H2S (module M00176, complete in this genome)]
1) Sulfate => Adenylyl sulfate. ATP + Sulfate <=> Diphosphate + Adenylyl sulfate (R00529, EC 2.7.7.4). Catalysed by bifunctional enzyme CysN/CysC: cysN (CS053_03640); sulfate adenylyltransferase subunit 2: cysD (CS053_03635).
2) Adenylyl sulfate => 3'-Phosphoadenylyl sulfate. ATP + Adenylyl sulfate <=> ADP + 3'-Phosphoadenylyl sulfate (R00509, EC 2.7.1.25). Catalysed by bifunctional enzyme CysN/CysC: cysN.
3) 3'-Phosphoadenylyl sulfate => Sulfite. Thioredoxin + 3'-Phosphoadenylyl sulfate <=> Thioredoxin disulfide + Sulfite + Adenosine 3',5'-bisphosphate (R02021, EC 1.8.4.8). Catalysed by phosphoadenosine phosphosulfate reductase: CS053_16855.
4) Sulfite => Hydrogen sulfide. Hydrogen sulfide + 3 NADP+ + 3 H2O <=> Sulfite + 3 NADPH + 3 H+ (R00858, EC 1.8.1.2). Catalysed by sulfite reductase (NADPH) hemoprotein beta-component: cysI (CS053_16850).

[Further reactions]
- Hydrogen sulfide => L-Cysteine. O-Acetyl-L-serine + Hydrogen sulfide <=> L-Cysteine + Acetate (R00897, EC 2.5.1.47). Catalysed by cysteine synthase: CS053_16560, cysK (CS053_17100).

[Modules complete in this genome]
- Assimilatory sulfate reduction, sulfate => H2S (M00176)
